Alanine, aspartate and glutamate metabolism in Aliivibrio salmonicida
Subsystem of Aliivibrio_salmonicida_A_A25_bc69_testmultiplegenomes (TheMEMOLab/SalmonMicrobialGenomeAtlas_SMGA), a genome-scale metabolic model of Aliivibrio salmonicida. It holds 20 reactions and 29 genes.
The model file names no subsystems; reactions are grouped by the subsystem or pathway that their identifiers have in BiGG, VMH, KEGG or MetaCyc, so a group may be only a fragment of its pathway.

1. Carbon dioxide ammonia ligase ADP forming carbamate phosphorylating, EC 6.3.4.16, 6.3.4.16-
   2 ATP + H2O + CO2 + Ammonium → 3 H+ + 2 ADP + Phosphate + Carbamoyl phosphate  (cytosol)
   Genes: Aliivibrio_salmonicida_A_A25_bc69__testmultiplegenomes.RAST.CDS.2361

2. L Alanine glyoxylate aminotransferase, EC 2.6.1.44
   L-Alanine + Glyoxylate ⇌ Pyruvate + Glycine  (cytosol)
   Genes: Aliivibrio_salmonicida_A_A25_bc69__testmultiplegenomes.RAST.CDS.320

3. L Alanine 2 oxoglutarate aminotransferase, EC 2.6.1.2
   2-Oxoglutarate + L-Alanine ⇌ Pyruvate + L-Glutamate  (cytosol)
   Genes: Aliivibrio_salmonicida_A_A25_bc69__testmultiplegenomes.RAST.CDS.904

4. L Glutamate NADP plus oxidoreductase transaminating, EC 1.4.1.13
   NADP+ + 2 L-Glutamate ⇌ H+ + NADPH + 2-Oxoglutarate + L-Glutamine  (cytosol)
   Genes: (Aliivibrio_salmonicida_A_A25_bc69__testmultiplegenomes.RAST.CDS.2409 or Aliivibrio_salmonicida_A_A25_bc69__testmultiplegenomes.RAST.CDS.1612 or Aliivibrio_salmonicida_A_A25_bc69__testmultiplegenomes.RAST.CDS.1061) and Aliivibrio_salmonicida_A_A25_bc69__testmultiplegenomes.RAST.CDS.2410

5. L glutamate NAD plus oxidoreductase deaminating, EC 1.4.1.2, 1.4.1.3, 1.4.1.4
   H2O + NAD+ + L-Glutamate ⇌ H+ + Ammonium + NADH + 2-Oxoglutarate  (cytosol)
   Genes: Aliivibrio_salmonicida_A_A25_bc69__testmultiplegenomes.RAST.CDS.1463

6. L Glutamate NADP plus oxidoreductase deaminating, EC 1.4.1.3, 1.4.1.4
   H2O + NADP+ + L-Glutamate ⇌ H+ + Ammonium + NADPH + 2-Oxoglutarate  (cytosol)
   Genes: (Aliivibrio_salmonicida_A_A25_bc69__testmultiplegenomes.RAST.CDS.1061 or Aliivibrio_salmonicida_A_A25_bc69__testmultiplegenomes.RAST.CDS.2409 or Aliivibrio_salmonicida_A_A25_bc69__testmultiplegenomes.RAST.CDS.1612) or Aliivibrio_salmonicida_A_A25_bc69__testmultiplegenomes.RAST.CDS.2410

7. L Aspartate 2 oxoglutarate aminotransferase, EC 2.6.1.1
   2-Oxoglutarate + L-Aspartate ⇌ L-Glutamate + Oxaloacetate  (cytosol)
   Genes: Aliivibrio_salmonicida_A_A25_bc69__testmultiplegenomes.RAST.CDS.4079 or (Aliivibrio_salmonicida_A_A25_bc69__testmultiplegenomes.RAST.CDS.1626 or Aliivibrio_salmonicida_A_A25_bc69__testmultiplegenomes.RAST.CDS.4155 or Aliivibrio_salmonicida_A_A25_bc69__testmultiplegenomes.RAST.CDS.1142 or Aliivibrio_salmonicida_A_A25_bc69__testmultiplegenomes.RAST.CDS.2330)

8. L Glutamate ammonia ligase ADP forming, EC 6.3.1.2
   ATP + Ammonium + L-Glutamate → H+ + ADP + Phosphate + L-Glutamine  (cytosol)
   Genes: Aliivibrio_salmonicida_A_A25_bc69__testmultiplegenomes.RAST.CDS.90

9. L Glutamine amidohydrolase, EC 3.5.1.2, 3.5.1.38, 6.3.5.4
   H2O + L-Glutamine → Ammonium + L-Glutamate  (cytosol)
   Genes: Aliivibrio_salmonicida_A_A25_bc69__testmultiplegenomes.RAST.CDS.418 or Aliivibrio_salmonicida_A_A25_bc69__testmultiplegenomes.RAST.CDS.470 or Aliivibrio_salmonicida_A_A25_bc69__testmultiplegenomes.RAST.CDS.469

10. L glutamate 1 carboxy lyase 4 aminobutanoate forming, EC 4.1.1.15
   H+ + L-Glutamate → CO2 + 4-Aminobutanoate  (cytosol)
   Genes: Aliivibrio_salmonicida_A_A25_bc69__testmultiplegenomes.RAST.CDS.1721 or Aliivibrio_salmonicida_A_A25_bc69__testmultiplegenomes.RAST.CDS.1928

11. S 1 pyrroline 5 carboxylate NADP plus oxidoreductase, EC 1.5.1.12
   2 H2O + NADP+ + 1-Pyrroline-5-carboxylate ⇌ H+ + NADPH + L-Glutamate  (cytosol)
   Genes: Aliivibrio_salmonicida_A_A25_bc69__testmultiplegenomes.RAST.CDS.4122

12. L glutamine D fructose 6 phosphate isomerase deaminating, EC 2.6.1.16
   L-Glutamine + D-Fructose 6-phosphate ⇌ L-Glutamate + D-Glucosamine 6-phosphate  (cytosol)
   Genes: Aliivibrio_salmonicida_A_A25_bc69__testmultiplegenomes.RAST.CDS.2648

13. L aspartate L glutamine amido ligase AMP forming, EC 6.3.5.4
   ATP + H2O + L-Glutamine + L-Aspartate → 2 H+ + Diphosphate + AMP + L-Glutamate + L-Asparagine  (cytosol)
   Genes: Aliivibrio_salmonicida_A_A25_bc69__testmultiplegenomes.RAST.CDS.815

14. L Asparagine amidohydrolase, EC 3.5.1.1, 3.5.1.38
   H2O + L-Asparagine → Ammonium + L-Aspartate  (cytosol)
   Genes: Aliivibrio_salmonicida_A_A25_bc69__testmultiplegenomes.RAST.CDS.930

15. L Aspartic acid oxygen oxidoreductase deaminating, EC 1.4.3.16, 1.4.3.2
   H2O + O2 + L-Aspartate → Ammonium + Hydrogen peroxide + Oxaloacetate  (cytosol)
   Genes: Aliivibrio_salmonicida_A_A25_bc69__testmultiplegenomes.RAST.CDS.2378

16. L Aspartate ammonia lyase, EC 3.5.1.38, 4.3.1.1
   L-Aspartate ⇌ Ammonium + Fumarate  (cytosol)
   Genes: Aliivibrio_salmonicida_A_A25_bc69__testmultiplegenomes.RAST.CDS.2636

17. 2 Nomega L argininosuccinate arginine lyase fumarate forming, EC 4.3.2.1
   N(omega)-(L-Arginino)succinate ⇌ Fumarate + L-Arginine  (cytosol)
   Genes: Aliivibrio_salmonicida_A_A25_bc69__testmultiplegenomes.RAST.CDS.2585

18. aspartate racemase, EC 5.1.1.13
   L-Aspartate ⇌ D-Aspartate  (cytosol)
   Genes: Aliivibrio_salmonicida_A_A25_bc69__testmultiplegenomes.RAST.CDS.1054

19. L Citrulline L aspartate ligase AMP forming, EC 6.3.4.5
   ATP + L-Aspartate + L-Citrulline → 2 H+ + Diphosphate + AMP + N(omega)-(L-Arginino)succinate  (cytosol)
   Genes: Aliivibrio_salmonicida_A_A25_bc69__testmultiplegenomes.RAST.CDS.2586

20. L Alanine NAD plus oxidoreductase deaminating, EC 1.4.1.1
   H2O + NAD+ + L-Alanine ⇌ H+ + Ammonium + Pyruvate + NADH  (cytosol)
   Genes: Aliivibrio_salmonicida_A_A25_bc69__testmultiplegenomes.RAST.CDS.1917